Degradation of aromatic compounds - Bradyrhizobium sp. SK17
KEGG pathway brk01220
Organism: Bradyrhizobium sp. SK17 (Prokaryotes > Bacteria > Alphaproteobacteria > Bradyrhizobium)
Derived from the reference map by orthology, which does not show that the pathway is active here.
Class: Pathway map

Microorganisms are known to be capable of degrading diverse chemical substances including man-made chemicals in the environment that are mostly aromatic compounds. This diagram illustrates combination patterns of reaction modules for biodegradation of aromatic compounds, consisting of three main types of ring dihydroxylation modules, followed by meta- or ortho-cleavage modules, together with an optional preprocessing module for converting methyl group to carboxyl group on the aromatic ring.

## Catechol ortho-cleavage, catechol => 3-oxoadipate (module M00568, complete in this genome)
Step 1: Catechol => cis,cis-Muconate. Catechol + Oxygen <=> cis,cis-Muconate (R00817, EC 1.13.11.1). Catalysed by catechol 1,2-dioxygenase: CWS35_15755, CWS35_28635, CWS35_36390.
Step 2: cis,cis-Muconate <=> (S)-5-Oxo-2,5-dihydrofuran-2-acetate (R06989, EC 5.5.1.1). Catalysed by muconate cycloisomerase: CWS35_28640.
Step 3: (S)-5-Oxo-2,5-dihydrofuran-2-acetate <=> 2-Oxo-2,3-dihydrofuran-5-acetate (R06990, EC 5.3.3.4). Catalysed by muconolactone D-isomerase: catC (CWS35_28615).
Step 4: 2-Oxo-2,3-dihydrofuran-5-acetate => 3-Oxoadipate. 2-Oxo-2,3-dihydrofuran-5-acetate + H2O <=> 3-Oxoadipate (R02991, EC 3.1.1.24). Catalysed by 3-oxoadipate enol-lactonase: CWS35_27745, pcaD (CWS35_30355).

## Further reactions
- Catechol => 2-Hydroxymuconate semialdehyde. Catechol + Oxygen <=> 2-Hydroxymuconate semialdehyde (R00816, EC 1.13.11.2). Catalysed by catechol 2,3-dioxygenase: CWS35_09135.
- 2-Hydroxymuconate <=> gamma-Oxalocrotonate (R03966, EC 5.3.2.6). Catalysed by 4-oxalocrotonate tautomerase: CWS35_26320, CWS35_31090, CWS35_36950.
- 4-Methylcatechol => 2-Hydroxy-5-methyl-cis,cis-muconic semialdehyde. 4-Methylcatechol + Oxygen <=> 2-Hydroxy-5-methyl-cis,cis-muconic semialdehyde (R05295, EC 1.13.11.2). Catalysed by catechol 2,3-dioxygenase: CWS35_09135.
- 2-Hydroxy-5-methyl-cis,cis-muconate <=> 2-Oxo-5-methyl-cis-muconate (R05389, EC 5.3.2.6). Catalysed by 4-oxalocrotonate tautomerase: CWS35_26320, CWS35_31090, CWS35_36950.
- trans-Cinnamate => cis-3-(3-Carboxyethenyl)-3,5-cyclohexadiene-1,2-diol. trans-Cinnamate + Oxygen + NADH + H+ <=> cis-3-(3-Carboxyethenyl)-3,5-cyclohexadiene-1,2-diol + NAD+ (R06783, EC 1.14.12.19). Catalysed by 3-phenylpropionate/trans-cinnamate dioxygenase ferredoxin reductase component: CWS35_17410.
- trans-3-Hydroxycinnamate => trans-2,3-Dihydroxycinnamate. trans-3-Hydroxycinnamate + Oxygen + NADH + H+ <=> trans-2,3-Dihydroxycinnamate + H2O + NAD+ (R06787, EC 1.14.13.127). Catalysed by 3-(3-hydroxy-phenyl)propionate hydroxylase: CWS35_07725, CWS35_13745, CWS35_22410.
- Benzoate => (1R,6S)-1,6-Dihydroxycyclohexa-2,4-diene-1-carboxylate. Benzoate + NADH + H+ + Oxygen <=> (1R,6S)-1,6-Dihydroxycyclohexa-2,4-diene-1-carboxylate + NAD+ (R05621, EC 1.14.12.10). Catalysed by benzoate/toluate 1,2-dioxygenase subunit alpha: CWS35_34845; benzoate/toluate 1,2-dioxygenase subunit beta: CWS35_34850.
- Toluate => cis-1,2-Dihydroxy-4-methylcyclohexa-3,5-diene-1-carboxylate. Toluate + Oxygen + NADH + H+ <=> cis-1,2-Dihydroxy-4-methylcyclohexa-3,5-diene-1-carboxylate + NAD+ (R05290, EC 1.14.12.-). Catalysed by benzoate/toluate 1,2-dioxygenase subunit alpha: CWS35_34845; benzoate/toluate 1,2-dioxygenase subunit beta: CWS35_34850.
- o-Toluate => 1,2-Dihydroxy-6-methylcyclohexa-3,5-dienecarboxylate. o-Toluate + Oxygen + NADH + H+ <=> 1,2-Dihydroxy-6-methylcyclohexa-3,5-dienecarboxylate + NAD+ (R05428, EC 1.14.12.-). Catalysed by benzoate/toluate 1,2-dioxygenase subunit alpha: CWS35_34845; benzoate/toluate 1,2-dioxygenase subunit beta: CWS35_34850.
- m-Methylbenzoate => 1,6-Dihydroxy-5-methylcyclohexa-2,4-dienecarboxylate. m-Methylbenzoate + NADH + Oxygen + H+ <=> 1,6-Dihydroxy-5-methylcyclohexa-2,4-dienecarboxylate + NAD+ (R05665, EC 1.14.12.-). Catalysed by benzoate/toluate 1,2-dioxygenase subunit alpha: CWS35_34845; benzoate/toluate 1,2-dioxygenase subunit beta: CWS35_34850.
- Naphthalene => cis-1,2-Dihydronaphthalene-1,2-diol. Naphthalene + Oxygen + NADH + H+ <=> cis-1,2-Dihydronaphthalene-1,2-diol + NAD+ (R02968, EC 1.14.12.12). Catalysed by naphthalene 1,2-dioxygenase ferredoxin component: CWS35_34855.
- 2-Hydroxy-5-carboxymethylmuconate semialdehyde => 5-Carboxymethyl-2-hydroxymuconate. 2-Hydroxy-5-carboxymethylmuconate semialdehyde + NAD+ + H2O <=> 5-Carboxymethyl-2-hydroxymuconate + NADH + H+ (R04418, EC 1.2.1.60). Catalysed by 5-carboxymethyl-2-hydroxymuconic-semialdehyde dehydrogenase: hpaE (CWS35_18090).
- 5-Carboxymethyl-2-hydroxymuconate <=> 5-Carboxy-2-oxohept-3-enedioate (R04379, EC 5.3.3.10). Catalysed by 5-carboxymethyl-2-hydroxymuconate isomerase: CWS35_18095.
- p-Cumate => cis-2,3-Dihydroxy-2,3-dihydro-p-cumate. p-Cumate + Oxygen + NADH + H+ <=> cis-2,3-Dihydroxy-2,3-dihydro-p-cumate + NAD+ (R05247, EC 1.14.12.25). Catalysed by p-cumate 2,3-dioxygenase subunit alpha: CWS35_25065; p-cumate 2,3-dioxygenase subunit beta: CWS35_25070; p-cumate 2,3-dioxygenase ferredoxin component: CWS35_25080.
- cis-2,3-Dihydroxy-2,3-dihydro-p-cumate => 2,3-Dihydroxy-p-cumate. cis-2,3-Dihydroxy-2,3-dihydro-p-cumate + NAD+ <=> 2,3-Dihydroxy-p-cumate + NADH + H+ (R05240, EC 1.3.1.58). Catalysed by 2,3-dihydroxy-2,3-dihydro-p-cumate dehydrogenase: CWS35_25075.
- 2,3-Dihydroxy-p-cumate => 2-Hydroxy-3-carboxy-6-oxo-7-methylocta-2,4-dienoate. 2,3-Dihydroxy-p-cumate + Oxygen <=> 2-Hydroxy-3-carboxy-6-oxo-7-methylocta-2,4-dienoate (R05248, EC 1.13.11.-). Catalysed by 2,3-dihydroxy-p-cumate/2,3-dihydroxybenzoate 3,4-dioxygenase: CWS35_25090, CWS35_25095.
- 2-Hydroxycyclohexane-1-carbonyl-CoA => 2-Oxocyclohexane-1-carbonyl-CoA. 2-Hydroxycyclohexane-1-carbonyl-CoA + NAD+ <=> 2-Oxocyclohexane-1-carbonyl-CoA + NADH + H+ (R05582, EC 1.1.1.-). Catalysed by 2-hydroxycyclohexanecarboxyl-CoA dehydrogenase: CWS35_14890, CWS35_16050, CWS35_24960.
- 2-Oxocyclohexane-1-carbonyl-CoA => Pimeloyl-CoA. 2-Oxocyclohexane-1-carbonyl-CoA + H2O <=> Pimeloyl-CoA (R05592, EC 3.1.2.-). Catalysed by 2-ketocyclohexanecarboxyl-CoA hydrolase: CWS35_24965.
- Phthalate => cis-4,5-Dihydroxycyclohexa-1(6),2-diene-1,2-dicarboxylate. Phthalate + Oxygen + NADH + H+ <=> cis-4,5-Dihydroxycyclohexa-1(6),2-diene-1,2-dicarboxylate + NAD+ (R03630, EC 1.14.12.7). Catalysed by phthalate 4,5-dioxygenase: CWS35_04530, CWS35_19800.
- 4-Methylcatechol => 3-Methyl-cis,cis-hexadienedioate. 4-Methylcatechol + Oxygen <=> 3-Methyl-cis,cis-hexadienedioate (R05299, EC 1.13.11.1). Catalysed by catechol 1,2-dioxygenase: CWS35_15755, CWS35_28635, CWS35_36390.
- 3-Methyl-cis,cis-hexadienedioate <=> 3-Methylmuconolactone (R09229, EC 5.5.1.1). Catalysed by muconate cycloisomerase: CWS35_28640.
- Toluate => cis-1,2-Dihydroxy-4-methylcyclohexa-3,5-diene-1-carboxylate. Toluate + Oxygen + NADPH + H+ <=> cis-1,2-Dihydroxy-4-methylcyclohexa-3,5-diene-1-carboxylate + NADP+ (R05291, EC 1.14.12.-). Catalysed by benzoate/toluate 1,2-dioxygenase subunit alpha: CWS35_34845; benzoate/toluate 1,2-dioxygenase subunit beta: CWS35_34850.
- 3,4-Dihydroxybenzoate => 3-Carboxy-cis,cis-muconate. 3,4-Dihydroxybenzoate + Oxygen <=> 3-Carboxy-cis,cis-muconate (R01631, EC 1.13.11.3). Catalysed by protocatechuate 3,4-dioxygenase, alpha subunit: pcaG (CWS35_04595), pcaG (CWS35_38420); protocatechuate 3,4-dioxygenase, beta subunit: pcaH (CWS35_04600), pcaH (CWS35_38415).
- 3-Carboxy-cis,cis-muconate => 2-Carboxy-2,5-dihydro-5-oxofuran-2-acetate. 2-Carboxy-2,5-dihydro-5-oxofuran-2-acetate <=> 3-Carboxy-cis,cis-muconate (R03307, EC 5.5.1.2). Catalysed by 3-carboxy-cis,cis-muconate cycloisomerase: pcaB (CWS35_03455), CWS35_30350, CWS35_38430.
- 2-Carboxy-2,5-dihydro-5-oxofuran-2-acetate => 2-Oxo-2,3-dihydrofuran-5-acetate. 2-Carboxy-2,5-dihydro-5-oxofuran-2-acetate <=> 2-Oxo-2,3-dihydrofuran-5-acetate + CO2 (R03470, EC 4.1.1.44). Catalysed by 4-carboxymuconolactone decarboxylase: CWS35_01395, CWS35_03460, CWS35_04770, CWS35_09140, CWS35_17330, CWS35_20835, CWS35_30360.
- 4-Hydroxybenzoate => 3,4-Dihydroxybenzoate. 4-Hydroxybenzoate + Oxygen + NADPH + H+ <=> 3,4-Dihydroxybenzoate + NADP+ + H2O (R01298, EC 1.14.13.2). Catalysed by p-hydroxybenzoate 3-monooxygenase: pobA (CWS35_03005), CWS35_38425.
- 4-Hydroxybenzoate => 4-Hydroxybenzoyl-CoA. ATP + 4-Hydroxybenzoate + CoA <=> AMP + Diphosphate + 4-Hydroxybenzoyl-CoA (R01300, EC 6.2.1.27). Catalysed by 4-hydroxybenzoate-CoA ligase: CWS35_10155.
- Benzoate => (1R,6S)-1,6-Dihydroxycyclohexa-2,4-diene-1-carboxylate. Benzoate + NADPH + H+ + Oxygen <=> (1R,6S)-1,6-Dihydroxycyclohexa-2,4-diene-1-carboxylate + NADP+ (R05622, EC 1.14.12.10). Catalysed by benzoate/toluate 1,2-dioxygenase subunit alpha: CWS35_34845; benzoate/toluate 1,2-dioxygenase subunit beta: CWS35_34850.
- 2,3-Dihydroxytoluene => 2-Hydroxy-6-keto-2,4-heptadienoate. 2,3-Dihydroxytoluene + Oxygen <=> 2-Hydroxy-6-keto-2,4-heptadienoate (R04089, EC 1.13.11.2). Catalysed by catechol 2,3-dioxygenase: CWS35_09135.
- epsilon-Caprolactone => 6-Hydroxyhexanoic acid. epsilon-Caprolactone + H2O <=> 6-Hydroxyhexanoic acid (R03751, EC 3.1.1.17). Catalysed by gluconolactonase: CWS35_13300, CWS35_14000, CWS35_14560, CWS35_17220, CWS35_17360, CWS35_18005.
- 4-Hydroxyphenylacetate => 3,4-Dihydroxyphenylacetate. 4-Hydroxyphenylacetate + Oxygen + NADH + H+ <=> 3,4-Dihydroxyphenylacetate + NAD+ + H2O (R02698, EC 1.14.14.9). Catalysed by 4-hydroxyphenylacetate 3-monooxygenase: CWS35_28620.
- 3-Vinylcatechol => 2-Hydroxy-6-oxoocta-2,4,7-trienoate. 3-Vinylcatechol + Oxygen <=> 2-Hydroxy-6-oxoocta-2,4,7-trienoate (R05404, EC 1.13.11.2). Catalysed by catechol 2,3-dioxygenase: CWS35_09135.
- 2,4-Dichlorophenoxyacetate => 2,4-Dichlorophenol. 2,4-Dichlorophenoxyacetate + 2-Oxoglutarate + Oxygen <=> 2,4-Dichlorophenol + Glyoxylate + Succinate + CO2 (R05419, EC 1.14.11.-). Catalysed by 2,4-dichlorophenoxyacetate dioxygenase: CWS35_01865, CWS35_08915, CWS35_36340.
- 2,4-Dichlorophenol => 3,5-Dichlorocatechol. 2,4-Dichlorophenol + Oxygen + NADPH + H+ <=> 3,5-Dichlorocatechol + NADP+ + H2O (R03997, EC 1.14.13.20). Catalysed by 2,4-dichlorophenol 6-monooxygenase: CWS35_17625.
- 2-Chloromaleylacetate => 2-Maleylacetate. 2-Chloromaleylacetate + NADH <=> 2-Maleylacetate + NAD+ + Cl- (R05355, EC 1.3.1.32). Catalysed by maleylacetate reductase: CWS35_08925, CWS35_35590, CWS35_35895, CWS35_38385.
- 4-Chlorophenoxyacetate => 4-Chlorophenol. 4-Chlorophenoxyacetate + 2-Oxoglutarate + Oxygen <=> 4-Chlorophenol + Glyoxylate + Succinate + CO2 (R05493, EC 1.14.11.-). Catalysed by 2,4-dichlorophenoxyacetate dioxygenase: CWS35_01865, CWS35_08915, CWS35_36340.
- 4-Chlorophenol => 4-Chlorocatechol. 4-Chlorophenol + Oxygen + NADPH + H+ <=> 4-Chlorocatechol + NADP+ + H2O (R05441, EC 1.14.13.20). Catalysed by 2,4-dichlorophenol 6-monooxygenase: CWS35_17625.
- 3-(3-Hydroxyphenyl)propanoic acid => 3-(2,3-Dihydroxyphenyl)propanoate. 3-(3-Hydroxyphenyl)propanoic acid + Oxygen + NADH + H+ <=> 3-(2,3-Dihydroxyphenyl)propanoate + H2O + NAD+ (R06786, EC 1.14.13.127). Catalysed by 3-(3-hydroxy-phenyl)propionate hydroxylase: CWS35_07725, CWS35_13745, CWS35_22410.
- Phenylpropanoate => cis-3-(Carboxy-ethyl)-3,5-cyclo-hexadiene-1,2-diol. Phenylpropanoate + Oxygen + NADH + H+ <=> cis-3-(Carboxy-ethyl)-3,5-cyclo-hexadiene-1,2-diol + NAD+ (R06782, EC 1.14.12.19). Catalysed by 3-phenylpropionate/trans-cinnamate dioxygenase ferredoxin reductase component: CWS35_17410.
- 1-Methylnaphthalene => cis-1,2-Dihydroxy-1,2-dihydro-8-methylnaphthalene. 1-Methylnaphthalene + Oxygen + NADH + H+ <=> cis-1,2-Dihydroxy-1,2-dihydro-8-methylnaphthalene + NAD+ (R06909, EC 1.14.12.12). Catalysed by naphthalene 1,2-dioxygenase ferredoxin component: CWS35_34855.
- 1-Hydroxymethylnaphthalene => 1-Naphthaldehyde. 1-Hydroxymethylnaphthalene + NAD+ <=> 1-Naphthaldehyde + NADH + H+ (R06917, EC 1.1.1.1). Catalysed by S-(hydroxymethyl)glutathione dehydrogenase / alcohol dehydrogenase: CWS35_03220, CWS35_16200, CWS35_19250, CWS35_32585; alcohol dehydrogenase, propanol-preferring: CWS35_22285.
- (2-Naphthyl)methanol => 2-Naphthaldehyde. (2-Naphthyl)methanol + NAD+ <=> 2-Naphthaldehyde + NADH + H+ (R06927, EC 1.1.1.1). Catalysed by S-(hydroxymethyl)glutathione dehydrogenase / alcohol dehydrogenase: CWS35_03220, CWS35_16200, CWS35_19250, CWS35_32585; alcohol dehydrogenase, propanol-preferring: CWS35_22285.
- Nitrobenzene => Catechol. Nitrobenzene + Oxygen + NADH + H+ <=> Catechol + Nitrite + NAD+ (R07706, EC 1.14.12.23). Catalysed by naphthalene 1,2-dioxygenase ferredoxin component: CWS35_34855.
- 2-Bromomaleylacetate => 2-Maleylacetate. 2-Bromomaleylacetate + NADH + H+ <=> 2-Maleylacetate + NAD+ + Bromide (R07781, EC 1.3.1.32). Catalysed by maleylacetate reductase: CWS35_08925, CWS35_35590, CWS35_35895, CWS35_38385.
- 2-Fluorobenzoate => 6-Fluorocyclohexadiene-cis,cis-1,2-diol-1-carboxylate. 2-Fluorobenzoate + NADH + H+ + Oxygen <=> 6-Fluorocyclohexadiene-cis,cis-1,2-diol-1-carboxylate + NAD+ (R08101, EC 1.14.12.10). Catalysed by benzoate/toluate 1,2-dioxygenase subunit alpha: CWS35_34845; benzoate/toluate 1,2-dioxygenase subunit beta: CWS35_34850.
- 3-Fluorobenzoate => 5-Fluorocyclohexadiene-cis,cis-1,2-diol-1-carboxylate. 3-Fluorobenzoate + NADH + H+ + Oxygen <=> 5-Fluorocyclohexadiene-cis,cis-1,2-diol-1-carboxylate + NAD+ (R08109, EC 1.14.12.10). Catalysed by benzoate/toluate 1,2-dioxygenase subunit alpha: CWS35_34845; benzoate/toluate 1,2-dioxygenase subunit beta: CWS35_34850.
- 4-Fluorobenzoate => 4-Fluorocyclohexadiene-cis,cis-1,2-diol-1-carboxylate. 4-Fluorobenzoate + NADH + H+ + Oxygen <=> 4-Fluorocyclohexadiene-cis,cis-1,2-diol-1-carboxylate + NAD+ (R08110, EC 1.14.12.10). Catalysed by benzoate/toluate 1,2-dioxygenase subunit alpha: CWS35_34845; benzoate/toluate 1,2-dioxygenase subunit beta: CWS35_34850.
- 2,4-Dinitrotoluene => 4-Methyl-5-nitrocatechol. 2,4-Dinitrotoluene + NADH + Oxygen + H+ <=> 4-Methyl-5-nitrocatechol + NAD+ + Nitrite (R09233, EC 1.14.12.24). Catalysed by naphthalene 1,2-dioxygenase ferredoxin component: CWS35_34855.

## Modules complete in this genome
- Catechol ortho-cleavage, catechol => 3-oxoadipate (M00568)
